One subsystem of PlantCoreMetabolism v1.3.0 (Toepfer-Lab/Anatomical_Constraints_C4), a genome-scale metabolic model of an organism or community that the file does not name: 4 reactions.

1. OROPRIBTRANS-RXN:Orotate phosphoribosyltransferase, EC 2.4.2.10
   0.8 PRPP + 0.2 aPRPP + Orotate + 0.35 H+ → 0.55 PPi + 0.45 bPPI + OROTIDINE-5-PHOSPHATE  (plastid)

2. OROTPDECARB-RXN:Orotidine-5'-phosphate decarboxylase, EC 4.1.1.23
   H+ + OROTIDINE-5-PHOSPHATE → CARBON-DIOXIDE + UMP  (plastid)

3. ASPCARBTRANS-RXN:Aspartate carbamoyltransferase, EC 2.1.3.2
   L-ASPARTATE + CARBAMOYL-P → H+ + Pi + CARBAMYUL-L-ASPARTATE  (plastid)

4. DIHYDROOROT-RXN:Dihydroorotase, EC 3.5.2.3
   H+ + CARBAMYUL-L-ASPARTATE → DI-H-OROTATE + H2O  (plastid)

Subsystem: uridine-5'-phosphatebiosynthesis